Metabolic pathways - Brucella abortus bv. 9 C68 (part 4 of 8)
KEGG pathway babu01100
Organism: Brucella abortus bv. 9 C68 (Prokaryotes > Bacteria > Alphaproteobacteria > Brucella)
Genes are placed on KEGG's reference pathway by orthology. The organism may not use every step.

Cobalamin biosynthesis, anaerobic, uroporphyrinogen III => sirohydrochlorin => cobyrinate a,c-diamide (module M00924, partly present)
4) Cobalt-sirohydrochlorin <=> Cobalt-factor III. Cobalt-sirohydrochlorin + S-Adenosyl-L-methionine <=> Cobalt-factor III + S-Adenosyl-L-homocysteine (R05808, EC 2.1.1.151). Catalysed by precorrin-2/cobalt-factor-2 C20-methyltransferase: cobI (DK53_1267).
5) Cobalt-factor III <=> Cobalt-precorrin 4. S-Adenosyl-L-methionine + Cobalt-factor III + Reduced acceptor <=> S-Adenosyl-L-homocysteine + Cobalt-precorrin 4 + Acceptor (R11580, EC 2.1.1.272). Catalysed by precorrin-3B C17-methyltransferase / cobalt-factor III methyltransferase: DK53_1280; cobalt-precorrin 5A hydrolase / cobalt-factor III methyltransferase / precorrin-3B C17-methyltransferase: cobJ (DK53_1268).
6) Cobalt-precorrin 4 <=> Cobalt-precorrin 5A. Cobalt-precorrin 4 + S-Adenosyl-L-methionine <=> Cobalt-precorrin 5A + S-Adenosyl-L-homocysteine (R05810, EC 2.1.1.271). Catalysed by precorrin-4/cobalt-precorrin-4 C11-methyltransferase: cobM (DK53_1278).
7) Cobalt-precorrin 5A <=> Cobalt-precorrin 5B. Cobalt-precorrin 5A + H2O <=> Cobalt-precorrin 5B + Acetaldehyde (R07772, EC 3.7.1.12). Catalysed by cobalt-precorrin 5A hydrolase / cobalt-factor III methyltransferase / precorrin-3B C17-methyltransferase: cobJ.
8) Cobalt-precorrin 5B <=> Cobalt-precorrin 6. Cobalt-precorrin 5B + S-Adenosyl-L-methionine <=> Cobalt-precorrin 6 + S-Adenosyl-L-homocysteine (R07773, EC 2.1.1.195). Catalysed by cobalt-precorrin-5B (C1)-methyltransferase: cbiD (DK53_1277).
9) Cobalt-precorrin 6 <=> Cobalt-dihydro-precorrin 6. Cobalt-precorrin 6 + NADH + H+ <=> Cobalt-dihydro-precorrin 6 + NAD+ (R05812, EC 1.3.1.106). Catalysed by precorrin-6A/cobalt-precorrin-6A reductase: DK53_1279.
10) Cobalt-dihydro-precorrin 6 <=> Cobalt-precorrin 7. Cobalt-dihydro-precorrin 6 + S-Adenosyl-L-methionine <=> Cobalt-precorrin 7 + S-Adenosyl-L-homocysteine + CO2 (R07774, EC 2.1.1.196). Catalysed by precorrin-6B C5,15-methyltransferase / cobalt-precorrin-6B C5,C15-methyltransferase: cbiT (DK53_1264).
11) Cobalt-precorrin 7 <=> Cobalt-precorrin 8. Cobalt-precorrin 7 + S-Adenosyl-L-methionine <=> Cobalt-precorrin 8 + S-Adenosyl-L-homocysteine (R07775, EC 2.1.1.289). Catalysed by precorrin-6B C5,15-methyltransferase / cobalt-precorrin-6B C5,C15-methyltransferase: cbiT.
12) Cobalt-precorrin 8 <=> Cobyrinate (R05814, EC 5.4.99.60). Catalysed by precorrin-8X/cobalt-precorrin-8 methylmutase: DK53_1266.
13) Cobyrinate <=> Cob(II)yrinate a,c diamide. Cobyrinate + 2 L-Glutamine + 2 ATP + 2 H2O <=> Cob(II)yrinate a,c diamide + 2 L-Glutamate + 2 ADP + 2 Orthophosphate (R05815, EC 6.3.5.11). Catalysed by cobyrinic acid a,c-diamide synthase: cobB (DK53_1275).

Heme biosynthesis, plants and bacteria, glutamate => heme (module M00121, partly present)
1) L-Glutamate <=> L-Glutamyl-tRNA(Glu). tRNA(Glu) + L-Glutamate + ATP <=> L-Glutamyl-tRNA(Glu) + Diphosphate + AMP (R05578, EC 6.1.1.17). Catalysed by glutamyl-tRNA synthetase: gltX (DK53_1004), gltX (DK53_1135).
2) L-Glutamyl-tRNA(Glu) <=> (S)-4-Amino-5-oxopentanoate. Reaction R04109. No gene is listed for this step.
3) (S)-4-Amino-5-oxopentanoate <=> 5-Aminolevulinate. 5-Aminolevulinate <=> (S)-4-Amino-5-oxopentanoate (R02272, EC 5.4.3.8). Catalysed by glutamate-1-semialdehyde 2,1-aminomutase: DK53_2135.
4) 5-Aminolevulinate <=> Porphobilinogen. 2 5-Aminolevulinate <=> Porphobilinogen + 2 H2O (R00036, EC 4.2.1.24). Catalysed by porphobilinogen synthase: hemB (DK53_761).
5) Porphobilinogen <=> Hydroxymethylbilane. 4 Porphobilinogen + H2O <=> Hydroxymethylbilane + 4 Ammonia (R00084, EC 2.5.1.61). Catalysed by hydroxymethylbilane synthase: hemC (DK53_1815).
6) Hydroxymethylbilane <=> Uroporphyrinogen III. Hydroxymethylbilane <=> Uroporphyrinogen III + H2O (R03165, EC 4.2.1.75). Catalysed by uroporphyrinogen-III synthase: DK53_1814.
7) Uroporphyrinogen III <=> Coproporphyrinogen III. Uroporphyrinogen III <=> Coproporphyrinogen III + 4 CO2 (R03197, EC 4.1.1.37). Catalysed by uroporphyrinogen decarboxylase: hemE (DK53_1985).
8) Coproporphyrinogen III <=> Protoporphyrinogen IX. Coproporphyrinogen III + Oxygen <=> Protoporphyrinogen IX + 2 CO2 + 2 H2O (R03220, EC 1.3.3.3). Catalysed by coproporphyrinogen III oxidase: DK53_1506. Alternatively: Coproporphyrinogen III + 2 S-Adenosyl-L-methionine <=> Protoporphyrinogen IX + 2 CO2 + 2 L-Methionine + 2 5'-Deoxyadenosine (R06895, EC 1.3.98.3). Catalysed by oxygen-independent coproporphyrinogen III oxidase: hemN (DK53_3132), hemN (DK53_664).
9) Protoporphyrinogen IX <=> Protoporphyrin. Protoporphyrinogen IX + 3 Acceptor <=> Protoporphyrin + 3 Reduced acceptor (R12605, EC 1.3.99.-). Catalysed by protoporphyrinogen IX oxidase: DK53_1984.
10) Protoporphyrin <=> Heme. Protoporphyrin + Fe2+ <=> Heme + 2 H+ (R00310, EC 4.98.1.1). Catalysed by protoporphyrin/coproporphyrin ferrochelatase: hemH (DK53_3058).

Cobalamin biosynthesis, aerobic, uroporphyrinogen III => precorrin 2 => cobyrinate a,c-diamide (module M00925, partly present)
1) Uroporphyrinogen III <=> Precorrin 2. Reaction R03194 (cobA), as in step 1 of module M00924.
2) Precorrin 2 <=> Precorrin 3A. S-Adenosyl-L-methionine + Precorrin 2 <=> S-Adenosyl-L-homocysteine + Precorrin 3A + H+ (R03948, EC 2.1.1.130). Catalysed by precorrin-2/cobalt-factor-2 C20-methyltransferase: cobI.
3) Precorrin 3A <=> Precorrin 3B. Precorrin 3A + Oxygen + NADH + H+ <=> Precorrin 3B + NAD+ + H2O (R05217, EC 1.14.13.83). Catalysed by precorrin-3B synthase: cobG (DK53_1265).
4) Precorrin 3B <=> Precorrin 4. S-Adenosyl-L-methionine + Precorrin 3B <=> S-Adenosyl-L-homocysteine + Precorrin 4 (R05180, EC 2.1.1.131). Catalysed by precorrin-3B C17-methyltransferase / cobalt-factor III methyltransferase: DK53_1280; cobalt-precorrin 5A hydrolase / cobalt-factor III methyltransferase / precorrin-3B C17-methyltransferase: cobJ.
5) Precorrin 4 <=> Precorrin 5. S-Adenosyl-L-methionine + Precorrin 4 <=> S-Adenosyl-L-homocysteine + Precorrin 5 (R05181, EC 2.1.1.133). Catalysed by precorrin-4/cobalt-precorrin-4 C11-methyltransferase: cobM.
6) Precorrin 5 <=> Precorrin 6X. Reaction R05219. No gene is listed for this step.
7) Precorrin 6X <=> Precorrin 6Y. Precorrin 6Y + NADP+ <=> Precorrin 6X + NADPH + H+ (R05150, EC 1.3.1.54). Catalysed by precorrin-6A/cobalt-precorrin-6A reductase: DK53_1279.
8) Precorrin 6Y <=> Precorrin 8X. 2 S-Adenosyl-L-methionine + Precorrin 6Y <=> 2 S-Adenosyl-L-homocysteine + Precorrin 8X + CO2 (R05149, EC 2.1.1.132). Catalysed by precorrin-6B C5,15-methyltransferase / cobalt-precorrin-6B C5,C15-methyltransferase: cbiT.
9) Precorrin 8X <=> Hydrogenobyrinate (R05177, EC 5.4.99.61). Catalysed by precorrin-8X/cobalt-precorrin-8 methylmutase: DK53_1266.
10) Hydrogenobyrinate <=> Hydrogenobyrinate a,c diamide. Hydrogenobyrinate + 2 L-Glutamine + 2 ATP + 2 H2O <=> Hydrogenobyrinate a,c diamide + 2 Orthophosphate + 2 L-Glutamate + 2 ADP (R05224, EC 6.3.5.9). Catalysed by cobyrinic acid a,c-diamide synthase: cobB.
11) Hydrogenobyrinate a,c diamide <=> Cob(II)yrinate a,c diamide. Hydrogenobyrinate a,c diamide + Cobalt ion + ATP + H2O <=> Cob(II)yrinate a,c diamide + Orthophosphate + ADP + H+ (R05227, EC 6.6.1.2). Catalysed by cobaltochelatase CobN: cobN (DK53_1285); cobaltochelatase CobS: cobS (DK53_1941); cobaltochelatase CobT: cobT (DK53_1940).

KDO2-lipid A biosynthesis, Raetz pathway, LpxL-LpxM type (module M00060, partly present)
1) UDP-N-acetyl-alpha-D-glucosamine <=> UDP-3-O-(3-hydroxytetradecanoyl)-N-acetylglucosamine. (3R)-3-Hydroxytetradecanoyl-[acyl-carrier protein] + UDP-N-acetyl-alpha-D-glucosamine <=> Acyl-carrier protein + UDP-3-O-(3-hydroxytetradecanoyl)-N-acetylglucosamine (R04567, EC 2.3.1.129). Catalysed by UDP-N-acetylglucosamine acyltransferase: lpxA (DK53_1139).
2) UDP-3-O-(3-hydroxytetradecanoyl)-N-acetylglucosamine <=> UDP-3-O-(3-hydroxytetradecanoyl)-D-glucosamine. UDP-3-O-(3-hydroxytetradecanoyl)-N-acetylglucosamine + H2O <=> UDP-3-O-(3-hydroxytetradecanoyl)-D-glucosamine + Acetate (R04587, EC 3.5.1.108). Catalysed by UDP-3-O-[3-hydroxymyristoyl] N-acetylglucosamine deacetylase: lpxC (DK53_1391).
3) UDP-3-O-(3-hydroxytetradecanoyl)-D-glucosamine <=> UDP-2,3-bis(3-hydroxytetradecanoyl)glucosamine. UDP-3-O-(3-hydroxytetradecanoyl)-D-glucosamine + (3R)-3-Hydroxytetradecanoyl-[acyl-carrier protein] <=> UDP-2,3-bis(3-hydroxytetradecanoyl)glucosamine + Acyl-carrier protein (R04550, EC 2.3.1.191). Catalysed by UDP-3-O-[3-hydroxymyristoyl] glucosamine N-acyltransferase: lpxD (DK53_1141).
4) UDP-2,3-bis(3-hydroxytetradecanoyl)glucosamine <=> Lipid X. UDP-2,3-bis(3-hydroxytetradecanoyl)glucosamine + H2O <=> UMP + Lipid X (R04549, EC 3.6.1.54). Catalysed by UDP-2,3-diacylglucosamine hydrolase: DK53_1138.
5) UDP-2,3-bis(3-hydroxytetradecanoyl)glucosamine + Lipid X <=> Lipid A disaccharide. UDP-2,3-bis(3-hydroxytetradecanoyl)glucosamine + Lipid X <=> UDP + Lipid A disaccharide (R04606, EC 2.4.1.182). Catalysed by lipid-A-disaccharide synthase: lpxB (DK53_1137).
6) Lipid A disaccharide <=> 2,3,2'3'-Tetrakis(3-hydroxytetradecanoyl)-D-glucosaminyl-1,6-beta-D-glucosamine 1,4'-bisphosphate. ATP + Lipid A disaccharide <=> ADP + 2,3,2'3'-Tetrakis(3-hydroxytetradecanoyl)-D-glucosaminyl-1,6-beta-D-glucosamine 1,4'-bisphosphate (R04657, EC 2.7.1.130). Catalysed by tetraacyldisaccharide 4'-kinase: lpxK (DK53_2929).
7) 2,3,2'3'-Tetrakis(3-hydroxytetradecanoyl)-D-glucosaminyl-1,6-beta-D-glucosamine 1,4'-bisphosphate <=> 3-Deoxy-D-manno-octulosonyl-lipid IV(A). 2,3,2'3'-Tetrakis(3-hydroxytetradecanoyl)-D-glucosaminyl-1,6-beta-D-glucosamine 1,4'-bisphosphate + CMP-3-deoxy-D-manno-octulosonate <=> 3-Deoxy-D-manno-octulosonyl-lipid IV(A) + CMP (R04658, EC 2.4.99.12). Catalysed by 3-deoxy-D-manno-octulosonic-acid transferase: DK53_2930.
8) 3-Deoxy-D-manno-octulosonyl-lipid IV(A) <=> KDO2-lipid IVA. 3-Deoxy-D-manno-octulosonyl-lipid IV(A) + CMP-3-deoxy-D-manno-octulosonate <=> KDO2-lipid IVA + CMP (R05074, EC 2.4.99.13). Catalysed by 3-deoxy-D-manno-octulosonic-acid transferase: DK53_2930.
9) KDO2-lipid IVA <=> Lauroyl-KDO2-lipid IV(A). Dodecanoyl-[acyl-carrier protein] + KDO2-lipid IVA <=> Lauroyl-KDO2-lipid IV(A) + Acyl-carrier protein (R05146, EC 2.3.1.241). Catalysed by Kdo2-lipid IVA lauroyltransferase/acyltransferase: DK53_847.
10) Lauroyl-KDO2-lipid IV(A) <=> KDO2-lipid A. Reaction R05075. No gene is listed for this step.

Cobalamin biosynthesis, cobyrinate a,c-diamide => cobalamin (module M00122, partly present)
1) Cob(II)yrinate a,c diamide <=> Adenosyl cobyrinate a,c diamide. 2 ATP + 2 Cob(II)yrinate a,c diamide + [Reduced NADPH---hemoprotein reductase] <=> 2 Triphosphate + 2 Adenosyl cobyrinate a,c diamide + [Oxidized NADPH---hemoprotein reductase] (R12184, EC 2.5.1.17). Catalysed by cob(I)alamin adenosyltransferase: DK53_1896; cob(I)alamin adenosyltransferase: cobO (DK53_1284).
2) Adenosyl cobyrinate a,c diamide <=> Adenosyl cobyrinate hexaamide. Adenosyl cobyrinate a,c diamide + 4 L-Glutamine + 4 ATP + 4 H2O <=> Adenosyl cobyrinate hexaamide + 4 L-Glutamate + 4 Orthophosphate + 4 ADP (R05225, EC 6.3.5.10). Catalysed by adenosylcobyric acid synthase: cobQ (DK53_1290).
3) Adenosyl cobyrinate hexaamide <=> Adenosyl cobinamide. ATP + Adenosyl cobyrinate hexaamide + (R)-1-Aminopropan-2-ol <=> ADP + Orthophosphate + Adenosyl cobinamide (R07302, EC 6.3.1.10). Catalysed by cobalamin biosynthesis protein CobC: DK53_1274; adenosylcobinamide-phosphate synthase: cobD (DK53_1272).
4) Adenosyl cobinamide <=> Adenosyl cobinamide phosphate. Adenosyl cobinamide + ATP <=> Adenosyl cobinamide phosphate + ADP (R05221, EC 2.7.1.156). Catalysed by adenosylcobinamide kinase / adenosylcobinamide-phosphate guanylyltransferase: cobP (DK53_1287). Alternatively: Adenosyl cobinamide + GTP <=> Adenosyl cobinamide phosphate + GDP (R06558, EC 2.7.1.156). Catalysed by adenosylcobinamide kinase / adenosylcobinamide-phosphate guanylyltransferase: cobP.
* Alternative to steps 3-4: Adenosyl cobyrinate hexaamide <=> Adenosyl cobinamide phosphate. Adenosyl cobyrinate hexaamide + D-1-Aminopropan-2-ol O-phosphate + ATP <=> Adenosyl cobinamide phosphate + ADP + Orthophosphate (R06529, EC 6.3.1.10). Catalysed by cobalamin biosynthesis protein CobC: DK53_1274; adenosylcobinamide-phosphate synthase: cobD.
5) Adenosyl cobinamide phosphate <=> Adenosine-GDP-cobinamide. Adenosyl cobinamide phosphate + GTP <=> Adenosine-GDP-cobinamide + Diphosphate (R05222, EC 2.7.7.62). Catalysed by adenosylcobinamide kinase / adenosylcobinamide-phosphate guanylyltransferase: cobP.
6) New starting compound: Dimethylbenzimidazole <=> N1-(5-Phospho-alpha-D-ribosyl)-5,6-dimethylbenzimidazole. Nicotinate D-ribonucleotide + Dimethylbenzimidazole <=> Nicotinate + N1-(5-Phospho-alpha-D-ribosyl)-5,6-dimethylbenzimidazole + H+ (R04148, EC 2.4.2.21). Catalysed by nicotinate-nucleotide--dimethylbenzimidazole phosphoribosyltransferase: cobT (DK53_862).
7) N1-(5-Phospho-alpha-D-ribosyl)-5,6-dimethylbenzimidazole <=> alpha-Ribazole. Reaction R04594. No gene is listed for this step.
8) Adenosine-GDP-cobinamide + alpha-Ribazole <=> Cobamide coenzyme. Cobamide coenzyme + GMP <=> Adenosine-GDP-cobinamide + alpha-Ribazole (R05223, EC 2.7.8.26). Catalysed by adenosylcobinamide-GDP ribazoletransferase: cobS (DK53_861).

Riboflavin biosynthesis, plants and bacteria, GTP => riboflavin/FMN/FAD (module M00125, partly present)
1) GTP <=> 2,5-Diamino-6-(5-phospho-D-ribosylamino)pyrimidin-4(3H)-one. GTP + 4 H2O <=> Formate + 2,5-Diamino-6-(5-phospho-D-ribosylamino)pyrimidin-4(3H)-one + 2 Orthophosphate (R00425, EC 3.5.4.25). Catalysed by 3,4-dihydroxy 2-butanone 4-phosphate synthase / GTP cyclohydrolase II: ribB (DK53_454).
2) 2,5-Diamino-6-(5-phospho-D-ribosylamino)pyrimidin-4(3H)-one <=> 5-Amino-6-(5'-phosphoribosylamino)uracil. 2,5-Diamino-6-(5-phospho-D-ribosylamino)pyrimidin-4(3H)-one + H2O <=> 5-Amino-6-(5'-phosphoribosylamino)uracil + Ammonia (R03459, EC 3.5.4.26). Catalysed by diaminohydroxyphosphoribosylaminopyrimidine deaminase / 5-amino-6-(5-phosphoribosylamino)uracil reductase: ribD (DK53_768).
3) 5-Amino-6-(5'-phosphoribosylamino)uracil <=> 5-Amino-6-(5'-phospho-D-ribitylamino)uracil. 5-Amino-6-(5'-phospho-D-ribitylamino)uracil + NADP+ <=> 5-Amino-6-(5'-phosphoribosylamino)uracil + NADPH + H+ (R03458, EC 1.1.1.193). Catalysed by diaminohydroxyphosphoribosylaminopyrimidine deaminase / 5-amino-6-(5-phosphoribosylamino)uracil reductase: ribD.
4) 5-Amino-6-(5'-phospho-D-ribitylamino)uracil <=> 5-Amino-6-(1-D-ribitylamino)uracil. Reaction R07280. No gene is listed for this step.
5) New starting compound: D-Ribulose 5-phosphate <=> L-3,4-Dihydroxybutan-2-one 4-phosphate. D-Ribulose 5-phosphate <=> L-3,4-Dihydroxybutan-2-one 4-phosphate + Formate (R07281, EC 4.1.99.12). Catalysed by 3,4-dihydroxy 2-butanone 4-phosphate synthase / GTP cyclohydrolase II: ribB.
6) 5-Amino-6-(1-D-ribitylamino)uracil + L-3,4-Dihydroxybutan-2-one 4-phosphate <=> 6,7-Dimethyl-8-(D-ribityl)lumazine. 5-Amino-6-(1-D-ribitylamino)uracil + L-3,4-Dihydroxybutan-2-one 4-phosphate <=> 6,7-Dimethyl-8-(D-ribityl)lumazine + 2 H2O + Orthophosphate (R04457, EC 2.5.1.78). Catalysed by 6,7-dimethyl-8-ribityllumazine synthase: ribH2 (DK53_2527), ribH (DK53_770).
7) 6,7-Dimethyl-8-(D-ribityl)lumazine <=> Riboflavin. 2 6,7-Dimethyl-8-(D-ribityl)lumazine <=> Riboflavin + 5-Amino-6-(1-D-ribitylamino)uracil (R00066, EC 2.5.1.9). Catalysed by riboflavin synthase: ribE (DK53_769).
8) Riboflavin <=> FMN. ATP + Riboflavin <=> ADP + FMN (R00549, EC 2.7.1.26). Catalysed by riboflavin kinase / FMN adenylyltransferase: ribF (DK53_2946).
9) FMN <=> FAD. ATP + FMN <=> Diphosphate + FAD (R00161, EC 2.7.7.2). Catalysed by riboflavin kinase / FMN adenylyltransferase: ribF.

Methionine biosynthesis, aspartate => homoserine => methionine (module M00017, partly present)
1) L-Aspartate <=> 4-Phospho-L-aspartate. Reaction R00480 (DK53_1801), as in step 1 of module M00016.
2) 4-Phospho-L-aspartate <=> L-Aspartate 4-semialdehyde. Reaction R02291 (asd), as in step 2 of module M00016.
3) L-Aspartate 4-semialdehyde <=> L-Homoserine. Reaction R01773 (DK53_1253), as in step 3 of module M00018. Alternatively: Reaction R01775 (DK53_1253), as in step 3 of module M00018.
4) L-Homoserine <=> O-Succinyl-L-homoserine. Succinyl-CoA + L-Homoserine <=> CoA + O-Succinyl-L-homoserine (R01777, EC 2.3.1.46). Catalysed by homoserine O-succinyltransferase/O-acetyltransferase: metA (DK53_2716).
5) O-Succinyl-L-homoserine <=> L-Cystathionine. Reaction R03260. No gene is listed for this step.
6) From the product of step 3: L-Homoserine <=> O-Phospho-L-homoserine. Reaction R01771 (thrB), as in step 4 of module M00018.
7) O-Phospho-L-homoserine <=> L-Cystathionine. Reaction R13363. No gene is listed for this step.
8) L-Cystathionine <=> L-Homocysteine. L-Cystathionine + H2O <=> L-Homocysteine + Ammonia + Pyruvate (R01286, EC 4.4.1.13). Catalysed by cysteine-S-conjugate beta-lyase: metC (DK53_744).
9) L-Homocysteine <=> L-Methionine. 5-Methyltetrahydrofolate + L-Homocysteine <=> Tetrahydrofolate + L-Methionine (R00946, EC 2.1.1.13). Catalysed by 5-methyltetrahydrofolate--homocysteine methyltransferase: metH (DK53_198).

Pimeloyl-ACP biosynthesis, BioC-BioH pathway, malonyl-ACP => pimeloyl-ACP (module M00572, partly present)
1) Malonyl-[acyl-carrier protein] <=> Malonyl-[acp] methyl ester. Reaction R09543. No gene is listed for this step.
2) Malonyl-[acp] methyl ester <=> 3-Ketoglutaryl-[acp] methyl ester. Malonyl-[acp] methyl ester + Malonyl-[acyl-carrier protein] <=> 3-Ketoglutaryl-[acp] methyl ester + CO2 + Acyl-carrier protein (R10115, EC 2.3.1.179, 2.3.1.41). Catalysed by 3-oxoacyl-[acyl-carrier-protein] synthase I: DK53_4; 3-oxoacyl-[acyl-carrier-protein] synthase II: fabF, DK53_849, DK53_850.
3) 3-Ketoglutaryl-[acp] methyl ester <=> 3-Hydroxyglutaryl-[acp] methyl ester. 3-Ketoglutaryl-[acp] methyl ester + NADPH + H+ <=> 3-Hydroxyglutaryl-[acp] methyl ester + NADP+ (R10116, EC 1.1.1.100). Catalysed by 3-oxoacyl-[acyl-carrier protein] reductase: DK53_2226, DK53_2451, DK53_2784, DK53_3100, fabG.
4) 3-Hydroxyglutaryl-[acp] methyl ester <=> Enoylglutaryl-[acp] methyl ester. 3-Hydroxyglutaryl-[acp] methyl ester <=> Enoylglutaryl-[acp] methyl ester + H2O (R10117, EC 4.2.1.59). Catalysed by 3-hydroxyacyl-[acyl-carrier-protein] dehydratase: fabZ.
5) Enoylglutaryl-[acp] methyl ester <=> Glutaryl-[acp] methyl ester. Enoylglutaryl-[acp] methyl ester + NADPH + H+ <=> Glutaryl-[acp] methyl ester + NADP+ (R10118, EC 1.3.1.10). Catalysed by enoyl-[acyl-carrier protein] reductase I: DK53_3, DK53_446.
6) Glutaryl-[acp] methyl ester <=> 3-Ketopimeloyl-[acp] methyl ester. Glutaryl-[acp] methyl ester + Malonyl-[acyl-carrier protein] <=> 3-Ketopimeloyl-[acp] methyl ester + CO2 + Acyl-carrier protein (R10119, EC 2.3.1.179, 2.3.1.41). Catalysed by 3-oxoacyl-[acyl-carrier-protein] synthase I: DK53_4; 3-oxoacyl-[acyl-carrier-protein] synthase II: fabF, DK53_849, DK53_850.
7) 3-Ketopimeloyl-[acp] methyl ester <=> 3-Hydroxypimeloyl-[acp] methyl ester. 3-Ketopimeloyl-[acp] methyl ester + NADPH + H+ <=> 3-Hydroxypimeloyl-[acp] methyl ester + NADP+ (R10120, EC 1.1.1.100). Catalysed by 3-oxoacyl-[acyl-carrier protein] reductase: DK53_2226, DK53_2451, DK53_2784, DK53_3100, fabG.
8) 3-Hydroxypimeloyl-[acp] methyl ester <=> Enoylpimeloyl-[acp] methyl ester. 3-Hydroxypimeloyl-[acp] methyl ester <=> Enoylpimeloyl-[acp] methyl ester + H2O (R10121, EC 4.2.1.59). Catalysed by 3-hydroxyacyl-[acyl-carrier-protein] dehydratase: fabZ.
9) Enoylpimeloyl-[acp] methyl ester <=> Pimeloyl-[acyl-carrier protein] methyl ester. Enoylpimeloyl-[acp] methyl ester + NADPH + H+ <=> Pimeloyl-[acyl-carrier protein] methyl ester + NADP+ (R10122, EC 1.3.1.10). Catalysed by enoyl-[acyl-carrier protein] reductase I: DK53_3, DK53_446.
10) Pimeloyl-[acyl-carrier protein] methyl ester <=> Pimeloyl-[acyl-carrier protein]. Reaction R09725. No gene is listed for this step.

C5 isoprenoid biosynthesis, non-mevalonate pathway (module M00096, partly present)
1) D-Glyceraldehyde 3-phosphate + Pyruvate <=> 1-Deoxy-D-xylulose 5-phosphate. Pyruvate + D-Glyceraldehyde 3-phosphate <=> 1-Deoxy-D-xylulose 5-phosphate + CO2 (R05636, EC 2.2.1.7). Catalysed by 1-deoxy-D-xylulose-5-phosphate synthase: dxs (DK53_461).
2) 1-Deoxy-D-xylulose 5-phosphate <=> 2-C-Methyl-D-erythritol 4-phosphate. Reaction R05688. No gene is listed for this step.
3) 2-C-Methyl-D-erythritol 4-phosphate <=> 4-(Cytidine 5'-diphospho)-2-C-methyl-D-erythritol. 2-C-Methyl-D-erythritol 4-phosphate + CTP <=> 4-(Cytidine 5'-diphospho)-2-C-methyl-D-erythritol + Diphosphate (R05633, EC 2.7.7.60). Catalysed by 2-C-methyl-D-erythritol 4-phosphate cytidylyltransferase / 2-C-methyl-D-erythritol 2,4-cyclodiphosphate synthase: ispD (DK53_1111).
4) 4-(Cytidine 5'-diphospho)-2-C-methyl-D-erythritol <=> 2-Phospho-4-(cytidine 5'-diphospho)-2-C-methyl-D-erythritol. 4-(Cytidine 5'-diphospho)-2-C-methyl-D-erythritol + ATP <=> 2-Phospho-4-(cytidine 5'-diphospho)-2-C-methyl-D-erythritol + ADP (R05634, EC 2.7.1.148). Catalysed by 4-diphosphocytidyl-2-C-methyl-D-erythritol kinase: ispE (DK53_423).
5) 2-Phospho-4-(cytidine 5'-diphospho)-2-C-methyl-D-erythritol <=> 2-C-Methyl-D-erythritol 2,4-cyclodiphosphate. 2-Phospho-4-(cytidine 5'-diphospho)-2-C-methyl-D-erythritol <=> 2-C-Methyl-D-erythritol 2,4-cyclodiphosphate + CMP (R05637, EC 4.6.1.12). Catalysed by 2-C-methyl-D-erythritol 4-phosphate cytidylyltransferase / 2-C-methyl-D-erythritol 2,4-cyclodiphosphate synthase: ispD.
6) 2-C-Methyl-D-erythritol 2,4-cyclodiphosphate <=> 1-Hydroxy-2-methyl-2-butenyl 4-diphosphate. 2-C-Methyl-D-erythritol 2,4-cyclodiphosphate + 2 Reduced ferredoxin <=> 1-Hydroxy-2-methyl-2-butenyl 4-diphosphate + H2O + 2 Oxidized ferredoxin (R08689, EC 1.17.7.1). Catalysed by (E)-4-hydroxy-3-methylbut-2-enyl-diphosphate synthase: ispG (DK53_1714). Alternatively: 1-Hydroxy-2-methyl-2-butenyl 4-diphosphate + H2O + Oxidized flavodoxin <=> 2-C-Methyl-D-erythritol 2,4-cyclodiphosphate + Reduced flavodoxin (R10859, EC 1.17.7.3). Catalysed by (E)-4-hydroxy-3-methylbut-2-enyl-diphosphate synthase: ispG.
7) 1-Hydroxy-2-methyl-2-butenyl 4-diphosphate <=> Isopentenyl diphosphate. 1-Hydroxy-2-methyl-2-butenyl 4-diphosphate + 2 Reduced ferredoxin + 2 H+ <=> Isopentenyl diphosphate + 2 Oxidized ferredoxin + H2O (R05884, EC 1.17.7.4). Catalysed by 4-hydroxy-3-methylbut-2-en-1-yl diphosphate reductase: ispH (DK53_497).
8) Isopentenyl diphosphate <=> Dimethylallyl diphosphate. Reaction R01123. No gene is listed for this step.

Ubiquinone biosynthesis, O2-independent, prokaryotes, chorismate (+ polyprenyl-PP) => ubiquinol (module M00989, partly present)
1) Chorismate <=> 4-Hydroxybenzoate. Reaction R01302. No gene is listed for this step.
2) 4-Hydroxybenzoate + all-trans-Polyprenyl diphosphate <=> 4-Hydroxy-3-polyprenylbenzoate. all-trans-Polyprenyl diphosphate + 4-Hydroxybenzoate <=> 4-Hydroxy-3-polyprenylbenzoate + Diphosphate (R05000, EC 2.5.1.39). Catalysed by 4-hydroxybenzoate polyprenyltransferase: ubiA (DK53_442).
3) 4-Hydroxy-3-polyprenylbenzoate <=> 2-Polyprenylphenol. 2-Polyprenylphenol + CO2 <=> 4-Hydroxy-3-polyprenylbenzoate (R04985, EC 4.1.1.98). Catalysed by 4-hydroxy-3-polyprenylbenzoate decarboxylase: ubiD (DK53_2861); flavin prenyltransferase: DK53_2860.
4) 2-Polyprenylphenol <=> 2-Polyprenyl-6-hydroxyphenol. 2-Polyprenylphenol + Prephenate + Acceptor <=> 2-Polyprenyl-6-hydroxyphenol + Phenylpyruvate + CO2 + Reduced acceptor (R13439, EC 1.97.1.15). Catalysed by 2-(all-trans-polyprenyl)phenol 6-hydroxylase (prephenate) UbiU: DK53_2864; 2-(all-trans-polyprenyl)phenol 6-hydroxylase (prephenate) UbiV: DK53_2865.
5) 2-Polyprenyl-6-hydroxyphenol <=> 2-Polyprenyl-6-methoxyphenol. 2-Polyprenyl-6-hydroxyphenol + S-Adenosyl-L-methionine <=> 2-Polyprenyl-6-methoxyphenol + S-Adenosyl-L-homocysteine (R08769, EC 2.1.1.222). Catalysed by 2-polyprenyl-6-hydroxyphenyl methylase / 3-demethylubiquinone-9 3-methyltransferase: ubiG (DK53_1803).
6) 2-Polyprenyl-6-methoxyphenol <=> 2-Methoxy-6-all-trans-polyprenyl-1,4-benzoquinol. 2-Polyprenyl-6-methoxyphenol + Prephenate + Acceptor <=> 2-Methoxy-6-all-trans-polyprenyl-1,4-benzoquinol + Phenylpyruvate + CO2 + Reduced acceptor (R13440, EC 1.97.1.15). Catalysed by 2-(all-trans-polyprenyl)phenol 6-hydroxylase (prephenate) UbiU: DK53_2864; 2-(all-trans-polyprenyl)phenol 6-hydroxylase (prephenate) UbiV: DK53_2865.
7) 2-Methoxy-6-all-trans-polyprenyl-1,4-benzoquinol <=> 5-Methoxy-2-methyl-3-(all-trans-polyprenyl)benzene-1,4-diol. S-Adenosyl-L-methionine + 2-Methoxy-6-all-trans-polyprenyl-1,4-benzoquinol <=> S-Adenosyl-L-homocysteine + 5-Methoxy-2-methyl-3-(all-trans-polyprenyl)benzene-1,4-diol (R09737, EC 2.1.1.201). Catalysed by demethylmenaquinone methyltransferase / 2-methoxy-6-polyprenyl-1,4-benzoquinol methylase: DK53_2177.
8) 5-Methoxy-2-methyl-3-(all-trans-polyprenyl)benzene-1,4-diol <=> 3-Demethylubiquinol. 5-Methoxy-2-methyl-3-(all-trans-polyprenyl)benzene-1,4-diol + Prephenate + Acceptor <=> 3-Demethylubiquinol + Phenylpyruvate + CO2 + Reduced acceptor (R13441, EC 1.97.1.15). Catalysed by 2-(all-trans-polyprenyl)phenol 6-hydroxylase (prephenate) UbiU: DK53_2864; 2-(all-trans-polyprenyl)phenol 6-hydroxylase (prephenate) UbiV: DK53_2865.
9) 3-Demethylubiquinol <=> Ubiquinol. S-Adenosyl-L-methionine + 3-Demethylubiquinol <=> S-Adenosyl-L-homocysteine + Ubiquinol (R12657, EC 2.1.1.64). Catalysed by 2-polyprenyl-6-hydroxyphenyl methylase / 3-demethylubiquinone-9 3-methyltransferase: ubiG.

De novo pyrimidine biosynthesis, glutamine (+ PRPP) => UMP (module M00051, partly present)
1) L-Glutamine <=> Carbamoyl phosphate. 2 ATP + L-Glutamine + HCO3- + H2O <=> 2 ADP + Orthophosphate + L-Glutamate + Carbamoyl phosphate (R00575, EC 6.3.5.5). Catalysed by carbamoyl-phosphate synthase large subunit: carB (DK53_1452); carbamoyl-phosphate synthase small subunit: carA (DK53_1448).
2) Carbamoyl phosphate <=> N-Carbamoyl-L-aspartate. Carbamoyl phosphate + L-Aspartate <=> Orthophosphate + N-Carbamoyl-L-aspartate (R01397, EC 2.1.3.2). Catalysed by aspartate carbamoyltransferase catalytic subunit: pyrB (DK53_2614).
3) N-Carbamoyl-L-aspartate <=> (S)-Dihydroorotate. (S)-Dihydroorotate + H2O <=> N-Carbamoyl-L-aspartate (R01993, EC 3.5.2.3). Catalysed by dihydroorotase: pyrC (DK53_2613), pyrC (DK53_676).
4) (S)-Dihydroorotate <=> Orotate. (S)-Dihydroorotate + Quinone <=> Orotate + Hydroquinone (R01868, EC 1.3.5.2). Catalysed by dihydroorotate dehydrogenase: pyrD (DK53_350).
5) Orotate + 5-Phospho-alpha-D-ribose 1-diphosphate <=> Orotidine 5'-phosphate. Orotidine 5'-phosphate + Diphosphate <=> Orotate + 5-Phospho-alpha-D-ribose 1-diphosphate (R01870, EC 2.4.2.10). Catalysed by orotate phosphoribosyltransferase: pyrE (DK53_662).
6) Orotidine 5'-phosphate <=> UMP. Orotidine 5'-phosphate <=> UMP + CO2 (R00965, EC 4.1.1.23). Catalysed by orotidine-5'-phosphate decarboxylase: pyrF (DK53_2046).

Pyridoxal phosphate biosynthesis, erythrose-4P => pyridoxal-P (module M00124, partly present)
1) D-Erythrose 4-phosphate <=> 4-Phospho-D-erythronate. Reaction R01825. No gene is listed for this step.
2) 4-Phospho-D-erythronate <=> 2-Oxo-3-hydroxy-4-phosphobutanoate. Reaction R04210. No gene is listed for this step.
3) 2-Oxo-3-hydroxy-4-phosphobutanoate <=> O-Phospho-4-hydroxy-L-threonine. O-Phospho-4-hydroxy-L-threonine + 2-Oxoglutarate <=> 2-Oxo-3-hydroxy-4-phosphobutanoate + L-Glutamate (R05085, EC 2.6.1.52). Catalysed by phosphoserine aminotransferase: DK53_1636.
4) O-Phospho-4-hydroxy-L-threonine <=> 2-Amino-3-oxo-4-phosphonooxybutyrate. O-Phospho-4-hydroxy-L-threonine + NAD+ <=> 2-Amino-3-oxo-4-phosphonooxybutyrate + NADH + H+ (R05681, EC 1.1.1.262). Catalysed by 4-hydroxythreonine-4-phosphate dehydrogenase: pdxA (DK53_689).
5) 2-Amino-3-oxo-4-phosphonooxybutyrate <=> 3-Amino-2-oxopropyl phosphate. 2-Amino-3-oxo-4-phosphonooxybutyrate <=> 3-Amino-2-oxopropyl phosphate + CO2 (R07406, EC 1.1.1.262). Catalysed by 4-hydroxythreonine-4-phosphate dehydrogenase: pdxA.
6) 3-Amino-2-oxopropyl phosphate <=> Pyridoxine phosphate. 3-Amino-2-oxopropyl phosphate + 1-Deoxy-D-xylulose 5-phosphate <=> Pyridoxine phosphate + Orthophosphate + 2 H2O (R05838, EC 2.6.99.2). Catalysed by pyridoxine 5-phosphate synthase: pdxJ (DK53_1355).
7) Pyridoxine phosphate <=> Pyridoxal phosphate. Pyridoxine phosphate + Oxygen <=> Hydrogen peroxide + Pyridoxal phosphate (R00278, EC 1.4.3.5). Catalysed by pyridoxamine 5'-phosphate oxidase: pdxH (DK53_443).
